Path2Models BMID000000142345: Tropane, piperidine and pyridine alkaloid biosynthesis
Organism: Helicobacter cinaedi (strain PAGU611)
2 reactions and 2 genes.
The model assigns no subsystems; reactions are grouped by the KEGG pathway of their KEGG reaction, so a group may be only a fragment of its pathway. Arrows are two-way because the pipeline did not curate directions.

1. L-Phenylalanine:2-oxoglutarate aminotransferase, EC 2.6.1.1, 2.6.1.24, 2.6.1.42, 2.6.1.5, 2.6.1.57, 2.6.1.58, 2.6.1.60, 2.6.1.7, 2.6.1.9
   2-oxoglutarate + L-phenylalanine ⇌ keto-phenylpyruvate + L-glutamate  (intracellular)
   Genes: hisC or HCN_RS04415

2. L-phenylalanine:pyruvate aminotransferase, EC 2.6.1.58
   pyruvate + L-phenylalanine ⇌ keto-phenylpyruvate + L-alanine zwitterion  (intracellular)
   Genes: hisC or HCN_RS04415

Genes: hisC, HCN_RS04415